One subsystem of AGORA2 Salmonella enterica subsp enterica serovar Agona str 65 H 72, a genome-scale metabolic model of Salmonella enterica subsp enterica serovar Agona str 65 H 72, version 2.01: 15 reactions and 18 genes.

reaction | equation | compartment | EC | gene rule | PMID
3,4-Dihydroxy-2-butanone-4-phosphate synthase | D-ribulose 5-phosphate(2-) → 3,4-dihydroxy-2-butanone 4-phosphate + Formate + H+ | cytosol | 4.1.99.12 | 1265671.3.1094_6.peg | -
riboflavin synthase | 4-(1-D-Ribitylamino)-5-aminouracil + 3,4-dihydroxy-2-butanone 4-phosphate → 6,7-Dimethyl-8-(1-D-ribityl)lumazine + 2 H2O + phosphate | cytosol | 2.5.1.9 | 1265671.3.2706_8.peg | -
riboflavin synthase | 2 6,7-Dimethyl-8-(1-D-ribityl)lumazine → 4-(1-D-Ribitylamino)-5-aminouracil + Riboflavin | cytosol | 2.5.1.9 | 1265671.3.697_10.peg | -
CTP:riboflavin 5-phosphotransferase | CTP + Riboflavin ⇌ CDP + FMN + H+ | cytosol | - | WP_000706466.1 | -
Acid Phosphatase (FMN) | FMN + H2O → phosphate + Riboflavin | cytosol | 3.1.3.2 | WP_000985574.1 or WP_000217910.1 | -
Riboflavin Kinase | ATP + Riboflavin → ADP + FMN + H+ | cytosol | 2.7.1.26 | 1265671.3.4045_19_17.peg | -
FMN Adenylyltransferase | ATP + FMN + H+ → FAD + Diphosphate | cytosol | 2.7.7.2 | 1265671.3.4045_19_17.peg | -
diaminohydroxyphosphoribosylaminopryrimidine deaminase (25drapp) | 2,5-Diamino-6-(ribosylamino)-4-(3H)-pyrimidinone 5-phosphate + H2O + H+ → 5-Amino-6-(5-phosphoribosylamino)uracil + Ammonium | cytosol | 3.5.4.26 | 1265671.3.2707_2_5.peg | -
5-amino-6-(5-phosphoribosylamino)uracil reductase | 5-Amino-6-(5-phosphoribosylamino)uracil + H+ + NADPH → 5-Amino-6-(5-phosphoribitylamino)uracil + NADP+ | cytosol | 1.1.1.193 | 1265671.3.2707_2_5.peg | -
pyrimidine phosphatase | 5-Amino-6-(5-phosphoribitylamino)uracil + H2O → 4-(1-D-Ribitylamino)-5-aminouracil + phosphate | cytosol | 3.1.3.- | WP_000830109.1 | -
Ferroxidase | 4 Fe2+ + 4 H+ + O2 → 4 Fe3+ + 2 H2O | cytosol | 1.16.3.1 | SA65_RS24055 | -
GTP cyclohydrolase II | GTP + 3 H2O → 2,5-Diamino-6-hydroxy-4-(5-phosphoribosylamino)-pyrimidine + Formate + 2 H+ + Diphosphate | cytosol | 3.5.4.25 | 1265671.3.1886.peg | -
diaminohydroxyphosphoribosylaminopyrimidine deaminase | 2,5-Diamino-6-hydroxy-4-(5-phosphoribosylamino)-pyrimidine + H2O + H+ → 5-Amino-6-(5-phosphoribosylamino)uracil + Ammonium | cytosol | 3.5.4.26 | SA65_RS19255 and SA65_RS19255 | -
GTP diphosphokinase | ATP + GTP → AMP + Guanosine 3-diphosphate 5-triphosphate + H+ | cytosol | 2.7.6.5 | SA65_RS08345 or SA65_RS14685 | -
5-Nucleotidase (dTMP) | H2O + NMN → phosphate + N-Ribosylnicotinamide | cytosol | 3.1.3.35, 3.1.3.5, 3.1.3.89 | (SA65_RS23615 or SA65_RS25095 or SA65_RS18875) or SA65_RS22170 | -

Genes: WP_000985574.1, WP_000217910.1, 1265671.3.2707_2_5.peg, 1265671.3.1094_6.peg, SA65_RS19255, SA65_RS24055, 1265671.3.4045_19_17.peg, 1265671.3.1886.peg, SA65_RS08345, SA65_RS14685, SA65_RS23615, SA65_RS25095, SA65_RS18875, SA65_RS22170, WP_000830109.1, WP_000706466.1, 1265671.3.2706_8.peg, 1265671.3.697_10.peg

Subsystem: Vitamin B2 metabolism